One subsystem of blankName (saracardoso/Metabolic_Models), a genome-scale metabolic model of Homo sapiens: 59 reactions and 13 genes.

1. MAR03107, EC 1.3.8.7, 1.3.8.8, 1.3.8.9, 1.3.99.-
   docosanoyl-CoA + FAD => (2E)-docosenoyl-CoA + FADH2  (mitochondria)
   Genes: ACADVL or ACADL or ACADM or ACAD9

2. MAR03108, EC 4.2.1.17
   (2E)-docosenoyl-CoA + H2O => 3-hydroxydocosanoyl-CoA  (mitochondria)
   Genes: HADHA and EHHADH and ECHS1

3. MAR03109, EC 1.1.1.35, 1.1.1.211
   3-hydroxydocosanoyl-CoA + NAD+ => 3-oxodocosanoyl-CoA + H+ + NADH  (mitochondria)
   Genes: HSD17B10 and HADHA and HADH

4. MAR03110, EC 2.3.1.16, 1.1.1.211
   3-oxodocosanoyl-CoA + CoA => acetyl-CoA + eicosanoyl-CoA  (mitochondria)
   Genes: HADHA and HADHB and ACAA2

5. MAR03111, EC 1.3.8.7, 1.3.8.8, 1.3.8.9, 1.3.99.-
   eicosanoyl-CoA + FAD => (2E)-eicosenoyl-CoA + FADH2  (mitochondria)
   Genes: ACADVL or ACADL or ACADM or ACAD9

6. MAR03112, EC 4.2.1.17
   (2E)-eicosenoyl-CoA + H2O => 3-hydroxyeicosanoyl-CoA  (mitochondria)
   Genes: HADHA and EHHADH and ECHS1

7. MAR03113, EC 1.1.1.35, 1.1.1.211
   3-hydroxyeicosanoyl-CoA + NAD+ => 3-oxoeicosanoyl-CoA + H+ + NADH  (mitochondria)
   Genes: HSD17B10 and HADHA and HADH

8. MAR03114, EC 2.3.1.16, 1.1.1.211
   3-oxoeicosanoyl-CoA + CoA => acetyl-CoA + stearoyl-CoA  (mitochondria)
   Genes: HADHA and HADHB and ACAA2

9. MAR03115, EC 1.3.8.7, 1.3.8.8, 1.3.8.9, 1.3.99.-
   FAD + stearoyl-CoA => (2E)-octadecenoyl-CoA + FADH2  (mitochondria)
   Genes: ACADVL or ACADL or ACADM or ACAD9

10. MAR03116, EC 4.2.1.17
   (2E)-octadecenoyl-CoA + H2O => 3-hydroxyoctadecanoyl-CoA  (mitochondria)
   Genes: HADHA and EHHADH and ECHS1

11. MAR03117, EC 1.1.1.35, 1.1.1.211
   3-hydroxyoctadecanoyl-CoA + NAD+ => 3-oxooctadecanoyl-CoA + H+ + NADH  (mitochondria)
   Genes: HSD17B10 and HADHA and HADH

12. MAR03118, EC 2.3.1.16, 1.1.1.211
   3-oxooctadecanoyl-CoA + CoA => acetyl-CoA + palmitoyl-CoA  (mitochondria)
   Genes: HADHA and HADHB and ACAA2

13. MAR03121, EC 1.3.8.7, 1.3.8.8, 1.3.8.9, 1.3.99.-
   FAD + palmitoyl-CoA => (2E)-hexadecenoyl-CoA + FADH2  (mitochondria)
   Genes: ACADVL or ACADL or ACADM or ACAD9
   Evidence: PMID 13295225, 1540149 Closed in the default model.

14. MAR03122, EC 4.2.1.17
   (2E)-hexadecenoyl-CoA + H2O => (S)-3-hydroxyhexadecanoyl-CoA  (mitochondria)
   Genes: HADHA and EHHADH and ECHS1
   Evidence: PMID 8012501, 8188243, 1550553

15. MAR03123, EC 1.1.1.35, 1.1.1.211
   (S)-3-hydroxyhexadecanoyl-CoA + NAD+ => 3-oxopalmitoyl-CoA + H+ + NADH  (mitochondria)
   Genes: HSD17B10 and HADHA and HADH
   Evidence: PMID 10231530, 10329704, 1550553, 1651711, 7150615, 8188243, 8687463, 9553139

16. MAR03125, EC 2.3.1.16, 1.1.1.211
   3-oxopalmitoyl-CoA + CoA => acetyl-CoA + myristoyl-CoA  (mitochondria)
   Genes: HADHA and HADHB and ACAA2
   Evidence: PMID 10706581, 1121274, 1679347, 3194209, 6378901, 8241273

17. MAR03128, EC 1.3.8.7, 1.3.8.8, 1.3.8.9, 1.3.99.-
   FAD + myristoyl-CoA => (2E)-tetradecenoyl-CoA + FADH2  (mitochondria)
   Genes: ACADVL or ACADL or ACADM or ACAD9
   Evidence: PMID 13295225, 1540149 Closed in the default model.

18. MAR03129, EC 4.2.1.17
   (2E)-tetradecenoyl-CoA + H2O => (S)-3-hydroxytetradecanoyl-CoA  (mitochondria)
   Genes: HADHA and EHHADH and ECHS1
   Evidence: PMID 8012501, 8188243, 1550553

19. MAR03130, EC 1.1.1.35, 1.1.1.211
   (S)-3-hydroxytetradecanoyl-CoA + NAD+ => 3-oxotetradecanoyl-CoA + H+ + NADH  (mitochondria)
   Genes: HSD17B10 and HADHA and HADH
   Evidence: PMID 10231530, 10329704, 1550553, 1651711, 7150615, 8188243, 8687463, 9553139, 1550553

20. MAR03132, EC 2.3.1.16, 1.1.1.211
   3-oxotetradecanoyl-CoA + CoA => acetyl-CoA + lauroyl-CoA  (mitochondria)
   Genes: HADHA and HADHB and ACAA2
   Evidence: PMID 1121274, 1679347, 3194209, 6378901, 8241273, 1550553

21. MAR03135, EC 1.3.8.7, 1.3.8.8, 1.3.8.9, 1.3.99.-
   FAD + lauroyl-CoA => (2E)-dodecenoyl-CoA + FADH2  (mitochondria)
   Genes: ACADVL or ACADL or ACADM or ACAD9
   Evidence: PMID 13295225, 1540149 Closed in the default model.

22. MAR03136, EC 4.2.1.17
   (2E)-dodecenoyl-CoA + H2O => (S)-3-hydroxydodecanoyl-CoA  (mitochondria)
   Genes: HADHA and EHHADH and ECHS1
   Evidence: PMID 8012501, 8188243, 13295248

23. MAR03137, EC 1.1.1.35, 1.1.1.211
   (S)-3-hydroxydodecanoyl-CoA + NAD+ => 3-oxododecanoyl-CoA + H+ + NADH  (mitochondria)
   Genes: HSD17B10 and HADHA and HADH
   Evidence: PMID 10231530, 10329704, 1550553, 1651711, 7150615, 8188243, 8687463, 9553139, 8687463

24. MAR03139, EC 2.3.1.16, 1.1.1.211
   3-oxododecanoyl-CoA + CoA => acetyl-CoA + decanoyl-CoA  (mitochondria)
   Genes: HADHA and HADHB and ACAA2
   Evidence: PMID 1121274, 1679347, 3194209, 6378901, 8241273, 1550553

25. MAR03142, EC 1.3.8.7, 1.3.99.-
   decanoyl-CoA + FAD => (2E)-decenoyl-CoA + FADH2  (mitochondria)
   Genes: ACADM or ACAD9
   Evidence: PMID 13295225, 3597357 Closed in the default model.

26. MAR03143, EC 4.2.1.17
   (2E)-decenoyl-CoA + H2O => (S)-hydroxydecanoyl-CoA  (mitochondria)
   Genes: HADHA and EHHADH and ECHS1
   Evidence: PMID 8012501, 8188243, 13295248

27. MAR03144, EC 1.1.1.35, 1.1.1.211
   (S)-hydroxydecanoyl-CoA + NAD+ => 3-oxodecanoyl-CoA + H+ + NADH  (mitochondria)
   Genes: HSD17B10 and HADHA and HADH
   Evidence: PMID 10231530, 10329704, 1550553, 1651711, 7150615, 8188243, 8687463, 9553139, 8687463

28. MAR03146, EC 2.3.1.16, 1.1.1.211
   3-oxodecanoyl-CoA + CoA => acetyl-CoA + octanoyl-CoA  (mitochondria)
   Genes: HADHA and HADHB and ACAA2
   Evidence: PMID 1121274, 1679347, 3194209, 6378901, 8241273, 1550553

29. MAR03149, EC 1.3.8.7, 1.3.99.-
   FAD + octanoyl-CoA => (2E)-octenoyl-CoA + FADH2  (mitochondria)
   Genes: ACADM or ACAD9
   Evidence: PMID 13295225, 3597357 Closed in the default model.

30. MAR03150, EC 4.2.1.17
   (2E)-octenoyl-CoA + H2O => (S)-hydroxyoctanoyl-CoA  (mitochondria)
   Genes: HADHA and EHHADH and ECHS1
   Evidence: PMID 8012501, 8188243, 13295248

31. MAR03151, EC 1.1.1.35, 1.1.1.211
   (S)-hydroxyoctanoyl-CoA + NAD+ => 3-oxooctanoyl-CoA + H+ + NADH  (mitochondria)
   Genes: HSD17B10 and HADHA and HADH
   Evidence: PMID 10231530, 10329704, 1550553, 1651711, 7150615, 8188243, 8687463, 9553139, 8687463

32. MAR03153, EC 2.3.1.16, 1.1.1.211
   3-oxooctanoyl-CoA + CoA => acetyl-CoA + hexanoyl-CoA  (mitochondria)
   Genes: HADHA and HADHB and ACAA2
   Evidence: PMID 1121274, 1679347, 3194209, 6378901, 8241273, 1550553

33. MAR03156, EC 1.3.8.5
   FAD + hexanoyl-CoA => (2E)-hexenoyl-CoA + FADH2  (mitochondria)
   Genes: ACADSB
   Evidence: PMID 13295225, 3597357

34. MAR03157, EC 4.2.1.17
   (2E)-hexenoyl-CoA + H2O => (S)-hydroxyhexanoyl-CoA  (mitochondria)
   Genes: HADHA and EHHADH and ECHS1
   Evidence: PMID 8012501, 8188243, 13295248

35. MAR03158, EC 1.1.1.35, 1.1.1.211
   (S)-hydroxyhexanoyl-CoA + NAD+ => 3-oxohexanoyl-CoA + H+ + NADH  (mitochondria)
   Genes: HSD17B10 and HADHA and HADH
   Evidence: PMID 10231530, 10329704, 1550553, 1651711, 7150615, 8188243, 8687463, 9553139, 8687463

36. MAR03160, EC 2.3.1.16, 1.1.1.211
   3-oxohexanoyl-CoA + CoA => acetyl-CoA + butyryl-CoA  (mitochondria)
   Genes: HADHA and HADHB and ACAA2
   Evidence: PMID 10806397, 1121274, 1679347, 1735445, 1979337, 2048733, 3194209, 6378901, 8241273, 1550553

37. MAR03398, EC 4.2.1.17, 1.1.1.35, 1.1.1.211, 1.3.8.7, 1.3.8.8, 1.3.8.9, 2.3.1.16
   (9E)-tetradecenoyl-CoA + 6 CoA + 5 FAD + 6 H2O + 6 NAD+ => 7 acetyl-CoA + 5 FADH2 + 6 H+ + 6 NADH  (mitochondria)
   Genes: ACAA1 or HSD17B10 or ACADVL or HADHA or ACADL or ACADM or ECHS1 or HADHB or HADH or ACAA2 or ACAD9 Closed in the default model.

38. MAR03406, EC 4.2.1.17, 1.1.1.35, 1.1.1.211, 1.3.8.7, 1.3.8.8, 1.3.8.9, 2.3.1.16
   (13Z)-octadecenoyl-CoA + 8 CoA + 7 FAD + 8 H2O + 8 NAD+ => 9 acetyl-CoA + 7 FADH2 + 8 H+ + 8 NADH  (mitochondria)
   Genes: ACAA1 or HSD17B10 or ACADVL or HADHA or ACADL or ACADM or ECHS1 or HADHB or HADH or ACAA2 or ACAD9 Closed in the default model.

39. MAR03407, EC 4.2.1.17, 1.1.1.35, 1.1.1.211, 1.3.8.7, 1.3.8.8, 1.3.8.9, 2.3.1.16
   (9E)-octadecenoyl-CoA + 8 CoA + 7 FAD + 8 H2O + 8 NAD+ => 9 acetyl-CoA + 7 FADH2 + 8 H+ + 8 NADH  (mitochondria)
   Genes: ACAA1 or HSD17B10 or ACADVL or HADHA or ACADL or ACADM or ECHS1 or HADHB or HADH or ACAA2 or ACAD9 Closed in the default model.

40. MAR03408, EC 4.2.1.17, 1.1.1.35, 1.1.1.211, 1.3.8.7, 1.3.8.8, 1.3.8.9, 2.3.1.16
   (7Z)-octadecenoyl-CoA + 8 CoA + 7 FAD + 8 H2O + 8 NAD+ => 9 acetyl-CoA + 7 FADH2 + 8 H+ + 8 NADH  (mitochondria)
   Genes: ACAA1 or HSD17B10 or ACADVL or HADHA or ACADL or ACADM or ECHS1 or HADHB or HADH or ACAA2 or ACAD9 Closed in the default model.

41. MAR03409, EC 4.2.1.17, 1.1.1.35, 1.1.1.211, 1.3.8.7, 1.3.8.8, 1.3.8.9, 2.3.1.16
   (6Z,9Z)-octadecadienoyl-CoA + 8 CoA + 6 FAD + 8 H2O + 8 NAD+ => 9 acetyl-CoA + 6 FADH2 + 8 H+ + 8 NADH  (mitochondria)
   Genes: ACAA1 or HSD17B10 or ACADVL or HADHA or ACADL or ACADM or ECHS1 or HADHB or HADH or ACAA2 or ACAD9 Closed in the default model.

42. MAR03411, EC 4.2.1.17, 1.1.1.35, 1.1.1.211, 1.3.8.7, 1.3.8.8, 1.3.8.9, 2.3.1.16
   9-eicosenoyl-CoA + 9 CoA + 8 FAD + 9 H2O + 9 NAD+ => 10 acetyl-CoA + 8 FADH2 + 9 H+ + 9 NADH  (mitochondria)
   Genes: ACAA1 or HSD17B10 or ACADVL or HADHA or ACADL or ACADM or ECHS1 or HADHB or HADH or ACAA2 or ACAD9 Closed in the default model.

43. MAR03413, EC 4.2.1.17, 1.1.1.35, 1.1.1.211, 1.3.8.7, 1.3.8.8, 1.3.8.9, 2.3.1.16
   (8Z,11Z)-eicosadienoyl-CoA + 9 CoA + 7 FAD + 9 H2O + 9 NAD+ => 10 acetyl-CoA + 7 FADH2 + 9 H+ + 9 NADH  (mitochondria)
   Genes: ACAA1 or HSD17B10 or ACADVL or HADHA or ACADL or ACADM or ECHS1 or HADHB or HADH or ACAA2 or ACAD9 Closed in the default model.

44. MAR03414, EC 4.2.1.17, 1.1.1.35, 1.1.1.211, 1.3.8.7, 1.3.8.8, 1.3.8.9, 2.3.1.16
   (5Z,8Z,11Z)-eicosatrienoyl-CoA + 9 CoA + 6 FAD + 9 H2O + 9 NAD+ => 10 acetyl-CoA + 6 FADH2 + 9 H+ + 9 NADH  (mitochondria)
   Genes: ACAA1 or HSD17B10 or ACADVL or HADHA or ACADL or ACADM or ECHS1 or HADHB or HADH or ACAA2 or ACAD9 Closed in the default model.

45. MAR03416, EC 4.2.1.17, 1.1.1.35, 1.1.1.211, 1.3.8.7, 1.3.8.8, 1.3.8.9, 2.3.1.16
   (11Z)-docosenoyl-CoA + 10 CoA + 9 FAD + 10 H2O + 10 NAD+ => 11 acetyl-CoA + 9 FADH2 + 10 H+ + 10 NADH  (mitochondria)
   Genes: ACAA1 or HSD17B10 or ACADVL or HADHA or ACADL or ACADM or ECHS1 or HADHB or HADH or ACAA2 or ACAD9 Closed in the default model.

46. MAR03421, EC 4.2.1.17, 1.1.1.35, 1.1.1.211, 1.3.8.7, 1.3.8.8, 1.3.8.9, 2.3.1.16
   (7Z,10Z,13Z,16Z)-docosatetraenoyl-CoA + 10 CoA + 6 FAD + 10 H2O + 10 NAD+ => 11 acetyl-CoA + 6 FADH2 + 10 H+ + 10 NADH  (mitochondria)
   Genes: ACAA1 or HSD17B10 or ACADVL or HADHA or ACADL or ACADM or ECHS1 or HADHB or HADH or ACAA2 or ACAD9 Closed in the default model.

47. MAR03422, EC 4.2.1.17, 1.1.1.35, 1.1.1.211, 1.3.8.7, 1.3.8.8, 1.3.8.9, 2.3.1.16
   (4Z,7Z,10Z,13Z,16Z)-docosapentaenoyl-CoA + 10 CoA + 5 FAD + 10 H2O + 10 NAD+ => 11 acetyl-CoA + 5 FADH2 + 10 H+ + 10 NADH  (mitochondria)
   Genes: ACAA1 or HSD17B10 or ACADVL or HADHA or ACADL or ACADM or ECHS1 or HADHB or HADH or ACAA2 or ACAD9 Closed in the default model.

48. MAR03423, EC 4.2.1.17, 1.1.1.35, 1.1.1.211, 1.3.8.7, 1.3.8.8, 1.3.8.9, 2.3.1.16
   (11Z,14Z)-eicosadienoyl-CoA + 9 CoA + 7 FAD + 9 H2O + 9 NAD+ => 10 acetyl-CoA + 7 FADH2 + 9 H+ + 9 NADH  (mitochondria)
   Genes: ACAA1 or HSD17B10 or ACADVL or HADHA or ACADL or ACADM or ECHS1 or HADHB or HADH or ACAA2 or ACAD9 Closed in the default model.

49. MAR03424, EC 4.2.1.17, 1.1.1.35, 1.1.1.211, 1.3.8.7, 1.3.8.8, 1.3.8.9, 2.3.1.16
   (13Z,16Z)-docosadienoyl-CoA + 10 CoA + 8 FAD + 10 H2O + 10 NAD+ => 11 acetyl-CoA + 8 FADH2 + 10 H+ + 10 NADH  (mitochondria)
   Genes: ACAA1 or HSD17B10 or ACADVL or HADHA or ACADL or ACADM or ECHS1 or HADHB or HADH or ACAA2 or ACAD9 Closed in the default model.

50. MAR03425, EC 4.2.1.17, 1.1.1.35, 1.1.1.211, 1.3.8.7, 1.3.8.8, 1.3.8.9, 2.3.1.16
   10,13,16-docosatrienoyl-CoA + 10 CoA + 7 FAD + 10 H2O + 10 NAD+ => 11 acetyl-CoA + 7 FADH2 + 10 H+ + 10 NADH  (mitochondria)
   Genes: ACAA1 or HSD17B10 or ACADVL or HADHA or ACADL or ACADM or ECHS1 or HADHB or HADH or ACAA2 or ACAD9 Closed in the default model.

51. MAR03426, EC 4.2.1.17, 1.1.1.35, 1.1.1.211, 1.3.8.7, 1.3.8.8, 1.3.8.9, 2.3.1.16
   8 CoA + 5 FAD + 8 H2O + linolenoyl-CoA + 8 NAD+ => 9 acetyl-CoA + 5 FADH2 + 8 H+ + 8 NADH  (mitochondria)
   Genes: ACAA1 or HSD17B10 or ACADVL or HADHA or ACADL or ACADM or ECHS1 or HADHB or HADH or ACAA2 or ACAD9 Closed in the default model.

52. MAR09719, EC 4.2.1.17, 1.1.1.35, 1.1.1.211, 1.3.8.7, 1.3.8.8, 1.3.8.9, 2.3.1.16
   (6Z,9Z,12Z,15Z)-octadecatetraenoyl-CoA + 8 CoA + 4 FAD + 8 H2O + 8 NAD+ => 9 acetyl-CoA + 4 FADH2 + 8 H+ + 8 NADH  (mitochondria)
   Genes: ACAA1 or HSD17B10 or ACADVL or HADHA or ACADL or ACADM or ECHS1 or HADHB or HADH or ACAA2 or ACAD9 Closed in the default model.

53. MAR03427, EC 4.2.1.17, 1.1.1.35, 1.1.1.211, 1.3.8.7, 1.3.8.8, 1.3.8.9, 2.3.1.16
   (8Z,11Z,14Z,17Z)-eicosatetraenoyl-CoA + 9 CoA + 5 FAD + 9 H2O + 9 NAD+ => 10 acetyl-CoA + 5 FADH2 + 9 H+ + 9 NADH  (mitochondria)
   Genes: ACAA1 or HSD17B10 or ACADVL or HADHA or ACADL or ACADM or ECHS1 or HADHB or HADH or ACAA2 or ACAD9 Closed in the default model.

54. MAR03428, EC 4.2.1.17, 1.1.1.35, 1.1.1.211, 1.3.8.7, 1.3.8.8, 1.3.8.9, 2.3.1.16
   (5Z,8Z,11Z,14Z,17Z)-eicosapentaenoyl-CoA + 9 CoA + 4 FAD + 9 H2O + 9 NAD+ => 10 acetyl-CoA + 4 FADH2 + 9 H+ + 9 NADH  (mitochondria)
   Genes: ACAA1 or HSD17B10 or ACADVL or HADHA or ACADL or ACADM or ECHS1 or HADHB or HADH or ACAA2 or ACAD9 Closed in the default model.

55. MAR03429, EC 4.2.1.17, 1.1.1.35, 1.1.1.211, 1.3.8.7, 1.3.8.8, 1.3.8.9, 2.3.1.16
   (7Z,10Z,13Z,16Z,19Z)-docosapentaenoyl-CoA + 10 CoA + 5 FAD + 10 H2O + 10 NAD+ => 11 acetyl-CoA + 5 FADH2 + 10 H+ + 10 NADH  (mitochondria)
   Genes: ACAA1 or HSD17B10 or ACADVL or HADHA or ACADL or ACADM or ECHS1 or HADHB or HADH or ACAA2 or ACAD9 Closed in the default model.

56. MAR03430, EC 4.2.1.17, 1.1.1.35, 1.1.1.211, 1.3.8.7, 1.3.8.8, 1.3.8.9, 2.3.1.16
   (4Z,7Z,10Z,13Z,16Z,19Z)-docosahexaenoyl-CoA + 10 CoA + 4 FAD + 10 H2O + 10 NAD+ => 11 acetyl-CoA + 4 FADH2 + 10 H+ + 10 NADH  (mitochondria)
   Genes: ACAA1 or HSD17B10 or ACADVL or HADHA or ACADL or ACADM or ECHS1 or HADHB or HADH or ACAA2 or ACAD9 Closed in the default model.

57. MAR03431, EC 4.2.1.17, 1.1.1.35, 1.1.1.211, 1.3.8.7, 1.3.8.8, 1.3.8.9, 2.3.1.16
   (11Z,14Z,17Z)-eicosatrienoyl-CoA + 9 CoA + 6 FAD + 9 H2O + 9 NAD+ => 10 acetyl-CoA + 6 FADH2 + 9 H+ + 9 NADH  (mitochondria)
   Genes: ACAA1 or HSD17B10 or ACADVL or HADHA or ACADL or ACADM or ECHS1 or HADHB or HADH or ACAA2 or ACAD9 Closed in the default model.

58. MAR03432, EC 4.2.1.17, 1.1.1.35, 1.1.1.211, 1.3.8.7, 1.3.8.8, 1.3.8.9, 2.3.1.16
   13,16,19-docosatrienoyl-CoA + 10 CoA + 7 FAD + 10 H2O + 10 NAD+ => 11 acetyl-CoA + 7 FADH2 + 10 H+ + 10 NADH  (mitochondria)
   Genes: ACAA1 or HSD17B10 or ACADVL or HADHA or ACADL or ACADM or ECHS1 or HADHB or HADH or ACAA2 or ACAD9 Closed in the default model.

59. MAR03433, EC 4.2.1.17, 1.1.1.35, 1.1.1.211, 1.3.8.7, 1.3.8.8, 1.3.8.9, 2.3.1.16
   10,13,16,19-docosatetraenoyl-CoA + 10 CoA + 6 FAD + 10 H2O + 10 NAD+ => 11 acetyl-CoA + 6 FADH2 + 10 H+ + 10 NADH  (mitochondria)
   Genes: ACAA1 or HSD17B10 or ACADVL or HADHA or ACADL or ACADM or ECHS1 or HADHB or HADH or ACAA2 or ACAD9 Closed in the default model.

Genes: ACADVL, ACADL, ACADM, ACAD9, HADHA, EHHADH, ECHS1, HSD17B10, HADH, HADHB, ACAA2, ACADSB, ACAA1

Subsystem: Beta oxidation of even-chain fatty acids (mitochondrial)